Methionine Metabolism in an organism or community that the file does not name
Subsystem of GCF_022693475.1 (pascalaldo/bigg_models_data), a genome-scale metabolic model of an organism or community that the file does not name. It holds 18 reactions and 25 genes.
The model file names no subsystems; reactions are grouped by the subsystem or pathway that their identifiers have in BiGG, VMH, KEGG or MetaCyc, so a group may be only a fragment of its pathway.

1. Homoserine O trans acetylase, EC 2.3.1.31
   Acetyl-CoA + L-Homoserine -> O Acetyl L homoserine + CoA  (cytosol)
   Genes: CLOINNGCF_022693475_18935 or CLOINNGCF_022693475_19360
   Rhea 13701, 13702; KEGG R01776; MetaNetX MNXR100736

2. O acetylhomoserine  thiol  lyase, EC 2.5.1.49
   O Acetyl L homoserine + Methanethiol -> Acetate + H+ + L-Methionine  (cytosol)
   Genes: CLOINNGCF_022693475_18745 and CLOINNGCF_022693475_19355
   Rhea 10048, 10049; KEGG R00651; MetaNetX MNXR95634

3. Methionine adenosyltransferase, EC 2.5.1.6
   ATP + H2O + L-Methionine -> S-Adenosyl-L-methionine + Phosphate + Diphosphate  (cytosol)
   Genes: CLOINNGCF_022693475_10360 or CLOINNGCF_022693475_15520
   Rhea 21080, 21081; KEGG R00177; MetaNetX MNXR101407

4. Cytosine 5 methyltransferase, EC 2.1.1.37
   S-Adenosyl-L-methionine + Cytosine <-> 5-Methylcytosine + S-Adenosyl-L-homocysteine + H+  (cytosol)
   Genes: CLOINNGCF_022693475_02725
   MetaNetX MNXR97062

5. S-adenosylhomocysteine nucleosidase, EC 3.2.2.9
   S-Adenosyl-L-homocysteine + H2O -> Adenine + S-Ribosyl-L-homocysteine  (cytosol)
   Genes: CLOINNGCF_022693475_11260 or CLOINNGCF_022693475_18645
   Rhea 17805, 17806; KEGG R00194; MetaNetX MNXR95625

6. S-ribosylhomocysteine cleavage enzyme, EC 4.4.1.21
   S-Ribosyl-L-homocysteine -> 4,5-dihydroxy-2,3-pentanedione + L-Homocysteine  (cytosol)
   Genes: CLOINNGCF_022693475_14840
   Rhea 17753, 17754; KEGG R01291; MetaNetX MNXR104026

7. 4,5-dihydroxy-2,3-pentanedione cyclization (spontaneous)
   4,5-dihydroxy-2,3-pentanedione -> (2R,4S)-2-methyl-2,4-dihydroxydihydrofuran-3-one  (cytosol)
   Genes: none (spontaneous)
   Rhea 35155, 35156; MetaNetX MNXR97442

8. (2R,4S)-2-methyl-2,3,3,4-tetrahydroxytetrahydrofuran synthesis (spontaneous)
   H2O + (2R,4S)-2-methyl-2,4-dihydroxydihydrofuran-3-one -> (2R,4S)-2-methyl-2,3,3,4-tetrahydroxytetrahydrofuran  (cytosol)
   Genes: none (spontaneous)
   Rhea 35159, 35160; MetaNetX MNXR101756

9. Adenosylhomocysteinase, EC 3.3.1.1
   S-Adenosyl-L-homocysteine + H2O <-> Adenosine + L-Homocysteine  (cytosol)
   Genes: CLOINNGCF_022693475_11260
   Rhea 21708, 21709; KEGG R00192; MetaNetX MNXR95492

10. Homocysteine S-methyltransferase, EC 2.1.1.10
   S-Adenosyl-L-methionine + L-Homocysteine -> S-Adenosyl-L-homocysteine + H+ + L-Methionine  (cytosol)
   Genes: CLOINNGCF_022693475_11920 or CLOINNGCF_022693475_19855
   Rhea 21820, 21821; KEGG R00650; MetaNetX MNXR100577

11. Methionine synthase, EC 2.1.1.13
   5-Methyltetrahydrofolate + L-Homocysteine -> H+ + L-Methionine + 5,6,7,8-Tetrahydrofolate  (cytosol)
   Genes: CLOINNGCF_022693475_11485 or CLOINNGCF_022693475_19855 or CLOINNGCF_022693475_19860
   Rhea 11172, 11173; KEGG R00946; MetaNetX MNXR101481

12. O-succinylhomoserine lyase (H2S), EC 2.5.1.-, 2.5.1.48
   Hydrogen sulfide + O-Succinyl-L-homoserine <-> H+ + L-Homocysteine + Succinate  (cytosol)
   Genes: CLOINNGCF_022693475_18935
   Rhea 27826, 27827; KEGG R01288; MetaNetX MNXR104382

13. O acetylhomoserine  thiol  lyase, EC 2.5.1.49
   O Acetyl L homoserine + Hydrogen sulfide -> Acetate + H+ + L-Homocysteine  (cytosol)
   Genes: CLOINNGCF_022693475_18935 or CLOINNGCF_022693475_19355
   Rhea 27822, 27823; KEGG R01287; MetaNetX MNXR95631

14. Homoserine O-succinyltransferase, EC 2.3.1.46
   L-Homoserine + Succinyl-CoA -> CoA + O-Succinyl-L-homoserine  (cytosol)
   Genes: CLOINNGCF_022693475_19360
   Rhea 22008, 22009; KEGG R01777; MetaNetX MNXR100741

15. O-succinylhomoserine lyase (L-cysteine), EC 2.5.1.48
   L-Cysteine + O-Succinyl-L-homoserine -> L-Cystathionine + H+ + Succinate  (cytosol)
   Genes: CLOINNGCF_022693475_18935 or CLOINNGCF_022693475_19355
   Rhea 20397, 20398; KEGG R03260; MetaNetX MNXR104380

16. Cystathionine b-lyase, EC 4.4.1.8
   L-Cystathionine + H2O -> L-Homocysteine + Ammonium + Pyruvate  (cytosol)
   Genes: CLOINNGCF_022693475_08080 or CLOINNGCF_022693475_11690 or CLOINNGCF_022693475_11865 or CLOINNGCF_022693475_15475 or CLOINNGCF_022693475_18175
   Rhea 13965, 13966; KEGG R01286; MetaNetX MNXR96469

17. L-methionine-S-oxide reductase, EC 1.8.4.13, 1.8.4.14
   L-Methionine Sulfoxide + Reduced thioredoxin -> H2O + L-Methionine + Oxidized thioredoxin  (cytosol)
   Genes: CLOINNGCF_022693475_06185 or CLOINNGCF_022693475_11730 or CLOINNGCF_022693475_12945 or CLOINNGCF_022693475_15255 or (CLOINNGCF_022693475_00365 and CLOINNGCF_022693475_11730) or (CLOINNGCF_022693475_00365 and CLOINNGCF_022693475_12945) or (CLOINNGCF_022693475_06185 and CLOINNGCF_022693475_11730) or (CLOINNGCF_022693475_07015 and CLOINNGCF_022693475_11730) or (CLOINNGCF_022693475_07015 and CLOINNGCF_022693475_12945) or (CLOINNGCF_022693475_11730 and CLOINNGCF_022693475_15255)
   KEGG R02025; MetaNetX MNXR101484

18. L-methionine-R-sulfoxide reductase, EC 1.8.4.14
   L-methionine-R-sulfoxide + Reduced thioredoxin -> H2O + L-Methionine + Oxidized thioredoxin  (cytosol)
   Genes: CLOINNGCF_022693475_06185 or CLOINNGCF_022693475_07015 or CLOINNGCF_022693475_11730 or CLOINNGCF_022693475_12945 or CLOINNGCF_022693475_15255 or (CLOINNGCF_022693475_00365 and CLOINNGCF_022693475_11730) or (CLOINNGCF_022693475_00365 and CLOINNGCF_022693475_12945) or (CLOINNGCF_022693475_07015 and CLOINNGCF_022693475_11730) or (CLOINNGCF_022693475_07015 and CLOINNGCF_022693475_12945)
   KEGG R07608; MetaNetX MNXR138594

Genes: CLOINNGCF_022693475_11260, CLOINNGCF_022693475_18645, CLOINNGCF_022693475_18745, CLOINNGCF_022693475_19355, CLOINNGCF_022693475_18935, CLOINNGCF_022693475_08080, CLOINNGCF_022693475_11690, CLOINNGCF_022693475_11865, CLOINNGCF_022693475_15475, CLOINNGCF_022693475_18175, CLOINNGCF_022693475_02725, CLOINNGCF_022693475_11920, CLOINNGCF_022693475_19855, CLOINNGCF_022693475_19360, CLOINNGCF_022693475_10360, CLOINNGCF_022693475_15520, CLOINNGCF_022693475_11485, CLOINNGCF_022693475_19860, CLOINNGCF_022693475_06185, CLOINNGCF_022693475_11730, CLOINNGCF_022693475_12945, CLOINNGCF_022693475_15255, CLOINNGCF_022693475_00365, CLOINNGCF_022693475_07015, CLOINNGCF_022693475_14840